515621.3 (emmamglass/PATHGENN): Fructose and mannose metabolism
Organism: Clostridium botulinum Ba4 str. 657
14 reactions and 27 genes.
The model file names no subsystems; reactions are grouped by the subsystem or pathway that their identifiers have in BiGG, VMH, KEGG or MetaCyc, so a group may be only a fragment of its pathway.
Identifiers like cbj:H04402_02927 are KEGG genes, often of other species, which seem to stand in for this genome's matching genes.

1. Protein-N(pai)-phosphohistidine:sugar N(pai)-phosphotransferase, EC 2.7.1.69
   beta-D-Mannose + Protein N-pros-phosphohistidine <-> D-mannose-6-phosphate + Protein histidine  (cytosol)
   Genes: cbj:H04402_02927 or lzh:D1B17_12095 or lpq:AF91_15385 or cbi:CLJ_B3078 or cbi:CLJ_B3079 or cbk:CLL_A1373

2. D-mannose-6-phosphate aldose-ketose-isomerase, EC 5.3.1.8
   D-mannose-6-phosphate <-> 6-O-phosphonato-beta-D-fructofuranose  (cytosol)
   Genes: cbi:CLJ_B0471

3. Protein-N(pai)-phosphohistidine:sugar N(pai)-phosphotransferase, EC 2.7.1.69
   D-Fructose + Protein N-pros-phosphohistidine <-> D-fructose-1-phosphate + Protein histidine  (cytosol)
   Genes: ctae:BGI42_08885 or cac:CA_C0233 or vbs:EGM51_02245 or cbi:CLJ_B2196

4. D-Fructose 1-phosphate D-glyceraldehyde-3-phosphate-lyase, EC 4.1.2.13
   D-fructose-1-phosphate <-> Glycerone-phosphate + D-Glyceraldehyde  (cytosol)
   Genes: cbi:CLJ_B0240

5. L-Fuculose-1-Phosphate Lactaldehyde-Lyase, EC 4.1.2.17
   L-Fuculose1-phosphate <-> L-Lactaldehyde + Glycerone-phosphate  (cytosol)
   Genes: cbi:CLJ_B1316

6. ATP:D-glyceraldehyde 3-phosphotransferase, EC 2.7.1.28
   ATP + D-Glyceraldehyde <-> ADP + H+ + Glyceraldehyde3-phosphate  (cytosol)
   Genes: cbi:CLJ_B1020

7. Fructose-1-Phosphate Kinase, EC 2.7.1.56
   ATP + D-fructose-1-phosphate <-> ADP + H+ + D-fructose-1,6-bisphosphate  (cytosol)
   Genes: cby:CLM_1923

8. Protein-N(pai)-phosphohistidine:sugar N(pai)-phosphotransferase, EC 2.7.1.69
   Sorbitol + Protein N-pros-phosphohistidine <-> D-mannitol-1-phosphate + Protein histidine  (cytosol)
   Genes: cbi:CLJ_B3721 or cbo:CBO3416 or cbi:CLJ_B3722

9. D-sorbitol-6-phosphate:NAD 2-oxidoreductase, EC 1.1.1.140
   NAD + D-mannitol-1-phosphate <-> NADH + H+ + D-fructose-6-phosphate  (cytosol)
   Genes: cbi:CLJ_B3720

10. Protein-N(pai)-phosphohistidine:sugar N(pai)-phosphotransferase, EC 2.7.1.69
   D-Mannitol + Protein N-pros-phosphohistidine <-> 1-O-phosphonato-D-mannitol + Protein histidine  (cytosol)
   Genes: dat:HRM2_08670

11. D-Glucitol:NAD+ 2-oxidoreductase, EC 1.1.1.124, 1.1.1.138, 1.1.1.14
   Sorbitol + NAD <-> NADH + H+ + D-Fructose  (cytosol)
   Genes: cbi:CLJ_B3725 or cbi:CLJ_B2345

12. beta-D-Fructan fructohydrolase, EC 3.2.1.80
   Levan + H2O <-> D-Fructose  (cytosol)
   Genes: grc:GI584_19130

13. D-Allose-6-Phosphate Aldose-Ketose-Isomerase, EC 5.3.1.-
   D-Allose 6-phosphate <-> Allulose 6-phosphate  (cytosol)
   Genes: tte:TTE0146 or pcay:FRD00_24375 or cbi:CLJ_B0182

14. Mannose-1-Phosphate Guanylyltransferase, EC 2.7.7.13
   D-Mannose1-phosphate + GTP -> PPi + GDP-mannose  (cytosol)
   Genes: cbi:CLJ_B0140